iJN1463_naringeninB12 (ivanmm25/FLYCOP_tools): Lysine metabolism
Organism: Pseudomonas putida KT2440
21 reactions and 18 genes.
The model file names no subsystems; reactions are grouped by the subsystem or pathway that their identifiers have in BiGG, VMH, KEGG or MetaCyc, so a group may be only a fragment of its pathway.

- L-Lysine + O2 => 5-Aminopentanamide + CO2 + H+ + H2O in the cytosol. Lysine oxygenase (EC 1.13.12.2), encoded by PP_0383.
- 5-Aminopentanamide + H+ + H2O => 5-Aminopentanoate + Ammonium in the cytosol. 5 aminopentanamide amidohydrolase, encoded by PP_0382.
- 5-Aminopentanoate + 2-Oxoglutarate <=> L-Glutamate + 5-Oxopentanoate in the cytosol. 5-aminopentanoate:2-oxoglutarate aminotransferase (EC 2.6.1.48), encoded by PP_0214.
- 2 Oxoadipate + L-Glutamate <=> L 2 Aminoadipate + 2-Oxoglutarate in the cytosol. 2 aminoadipate transaminase (EC 2.6.1.39), no gene assigned.
- 2-Oxoglutarate + D-Lysine <=> 6-Amino-2-oxohexanoate + D-Glutamate in the cytosol. D Lysine2 oxoglutarate aminotransferase, encoded by PP_3590.
- 6-Amino-2-oxohexanoate <=> Delta1-Piperideine-2-carboxylate + H2O in the cytosol. PPD2CSPp spontaneous cyclization reaction, encoded by PP_s0001.
- Delta1-Piperideine-2-carboxylate + H+ + NADPH => L-pipecolic acid; piperidine-2-carboxylic acid + NADP+ in the cytosol. L PipecolateNADP 2 oxidoreductase (EC 1.5.1.1, 1.5.1.21, 1.5.1.25), encoded by PP_3591.
- L-pipecolic acid; piperidine-2-carboxylic acid + O2 => H+ + Hydrogen peroxide + 2,3,4,5-Tetrahydropyridine-2-carboxylate in the cytosol. L Pipecolateoxygen 1 6 oxidoreductase (EC 1.5.3.7), encoded by PP_5257.
- H+ + H2O + 2,3,4,5-Tetrahydropyridine-2-carboxylate <=> L 2 Aminoadipate 6 semialdehyde in the cytosol. AAPSAS (EC 1.2.1.31, 1.4.1.18), encoded by PP_s0001.
- L 2 Aminoadipate 6 semialdehyde + H2O + NAD+ => L 2 Aminoadipate + 2 H+ + NADH in the cytosol. L-aminoadipate-semialdehyde dehydrogenase (NADH) (EC 1.2.1.31), encoded by PP_5258.
- D-Lysine + Pyruvate <=> 6-Amino-2-oxohexanoate + D-Alanine in the cytosol. D Lysinepyruvate aminotransferase, encoded by PP_3590.
- 2-Oxoglutarate + Glutarate + O2 => CO2 + Succinate + (S)-2-Hydroxyglutarate in the cytosol. Glutarate hydroxylase, encoded by PP_2909.
- 1,5-Diaminopentane + 2-Oxoglutarate => L-Glutamate + H+ + H2O + Piperideine in the cytosol. Cadaverine aminotranferase, no gene assigned.
- 2 H2O + NAD+ + Piperideine => 5-Aminopentanoate + H+ + NADH in the cytosol. Piperideine dehydrogenase (EC 1.5.1), no gene assigned.
- H2O + NAD+ + 5-Oxopentanoate <=> Glutarate + 2 H+ + NADH in the cytosol. Glutarate-semialdehyde:NAD+ oxidoreductase (EC 1.2.1.20), encoded by PP_0213.
- ATP + CoA + Glutarate => ADP + Glutaryl-CoA mitochondria + Phosphate in the cytosol. Glutaryl-CoA synthetase (EC 6.2.1.6), no gene assigned.
- FAD + Glutaryl-CoA mitochondria + H+ => Crotonoyl-CoA + CO2 + FADH2 in the cytosol. Glutaryl-CoA dehydrogenase (citosol) (EC 1.3.8.6, 1.3.99.7), encoded by PP_0158.
- L-Lysine <=> D-Lysine in the cytosol. Lysine racemase (EC 5.1.1.5, 5.1.1.9), encoded by PP_3722.
- FAD + H2O + D-Lysine => 6-Amino-2-oxohexanoate + FADH2 + Ammonium in the cytosol. D Amino acid dehydrogenase, encoded by PP_3596 or PP_5270 or PP_4434 or PP_2246.
- 2 Oxoadipate + H+ + Lipoamide => S-Glutaryldihydrolipoamide + CO2 in the cytosol. 2 Oxoadipatelipoamde 2 oxidoreductase decarboxylating and acceptor succinylating (EC 1.2.4.2), encoded by PP_4188.
- S-Glutaryldihydrolipoamide + CoA => Dihydrolipoamide + Glutaryl-CoA mitochondria in the cytosol. Glutaryl CoAdihydrolipoamide S succinyltransferase (EC 2.3.1.61), encoded by PP_4189.